Benzoate degradation in Lacticaseibacillus saniviri JCM 17471 = DSM 24301
Subsystem of 1293598.4 (emmamglass/ProbioticsAndWomensHealth), a genome-scale metabolic model of Lacticaseibacillus saniviri JCM 17471 = DSM 24301. It holds 6 reactions and 7 genes.
The model file names no subsystems; reactions are grouped by the subsystem or pathway that their identifiers have in BiGG, VMH, KEGG or MetaCyc, so a group may be only a fragment of its pathway.
Gene identifiers with a prefix, such as paci:A4V11_05895, appear to be sequence matches in KEGG and can belong to other species.

reaction | equation | compartment | EC | gene rule | PMID
rxn02483_c: 4-Carboxymuconolactone carboxy-lyase | 4-Carboxymuconolactone + H+ → 3-oxoadipate-enol-lactone + CO2 | cytosol | 4.1.1.44 | paci:A4V11_05895 or sbg:SBG_1505 or rsc:RCFBP_11121 or vbc:C5Q97_18630 | -
rxn02144_c: 4-Carboxymethylbut-3-en-4-olide enol-lactonohydrolase | 3-oxoadipate-enol-lactone + H2O ⇌ 3-Oxoadipate + H+ | cytosol | 3.1.1.24 | strm:M444_06640 | -
rxn00587_c: Catechol:oxygen 2,3-oxidoreductase(decyclizing) | Catechol + O2 → 2-Hydroxymuconic semialdehyde + H+ | cytosol | 1.13.11.2 | lcs:LCBD_1350 | -
rxn01896_c: 2-Hydroxymuconate-Semialdehyde Formylhydrolase | H2O + 2-Hydroxymuconic semialdehyde → Formate + H+ + Oxopent-4-enoate | cytosol | 3.7.1.9 | - | -
rxn07602_c: 2,3-dihydroxybenzenesulfonate 2,3-dioxygenase | 3-Sulfocatechol + H2O + O2 → 2-Hydroxymuconate + 2 H+ + Sulfite | cytosol | 1.13.11.2 | lcs:LCBD_1350 | -
rxn02788_c: 4-oxalocrotonate tautomerase | 2-Hydroxymuconate ⇌ 4-Oxalocrotonate | cytosol | 5.3.2.-, 5.3.2.6 | lct:BI355_1041 | -

Genes: paci:A4V11_05895, sbg:SBG_1505, rsc:RCFBP_11121, vbc:C5Q97_18630, strm:M444_06640, lcs:LCBD_1350, lct:BI355_1041